Clostridium_butyricum_strain_KNU-L09_SEED_model (Waschina/gapseqEval): Naphthalene degradation
Organism: Clostridium butyricum
8 reactions and 4 genes.
The model file names no subsystems; reactions are grouped by the subsystem or pathway that their identifiers have in BiGG, VMH, KEGG or MetaCyc, so a group may be only a fragment of its pathway.

1. rxn04723, EC 1.2.1.-
   H2O + NAD + 3-Methylsalicylaldehyde ⇌ NADH + 2 H+ + 3-Methylsalicylate  (cytosol_0)
   Genes: fig|1492.48.peg.2329

2. rxn04712, EC 4.1.99.-
   Fumarate + 2-Methylnaphthalene → Naphthyl-2-methyl-succinic acid  (cytosol_0)
   Genes: fig|1492.48.peg.2064

3. 2 naphthylmethanol NAD plus oxidoreductase, EC 1.1.1.1
   NAD + (2-Naphthyl)methanol ⇌ NADH + H+ + 2-Naphthaldehyde  (cytosol_0)
   Genes: fig|1492.48.peg.3610 or fig|1492.48.peg.154

4. rxn04737, EC 1.2.1.-
   H2O + NAD + 2-Naphthaldehyde ⇌ NADH + 2 H+ + 2-Naphthoic acid  (cytosol_0)
   Genes: fig|1492.48.peg.2329

5. salicylaldehyde:NAD+ oxidoreductase, EC 1.2.1.-, 1.2.1.65
   H2O + NAD + Salicylaldehyde ⇌ NADH + 2 H+ + SALC  (cytosol_0)
   Genes: fig|1492.48.peg.2329

6. 1 hydroxymethylnaphthalene NAD plus oxidoreductase, EC 1.1.1.1
   NAD + 1-Naphthalenemethanol ⇌ NADH + H+ + 1-Naphthaldehyde  (cytosol_0)
   Genes: fig|1492.48.peg.154 or fig|1492.48.peg.3610

7. rxn04727, EC 1.2.1.-
   H2O + NAD + 1-Naphthaldehyde ⇌ NADH + 2 H+ + 1-Naphthoic acid  (cytosol_0)
   Genes: fig|1492.48.peg.2329

8. rxn04744, EC 1.2.1.-
   H2O + NAD + 4-Hydroxymethylsalicylaldehyde ⇌ NADH + 2 H+ + 4-Hydroxymethylsalicylate  (cytosol_0)
   Genes: fig|1492.48.peg.2329